AGORA2 Escherichia coli 2731150: Fluorobenzoate degradation
Organism: Escherichia coli 2731150
3 reactions and 1 gene.

reaction | equation | compartment | EC | gene rule | PMID
3-fluorocyclohexadiene-cis,cis-1,2-diol-1-carboxylate:NAD+oxidoreductase (decarboxylating) | 3-Fluorocyclohexadiene-cis,cis-1,2-diol-1-carboxylate + NAD+ → 3-Fluorocatechol + CO2 + NADH | cytosol | - | WP_000347651.1 | -
4-fluorocyclohexadiene-cis,cis-1,2-diol-1-carboxylate:NAD+oxidoreductase (decarboxylating) | 4-Fluorocyclohexadiene-cis,cis-1,2-diol-1-carboxylate + NAD+ ⇌ 4-Fluorocatechol + CO2 + NADH | cytosol | - | WP_000347651.1 | -
5-Fluorocyclohexadiene-cis,cis-1,2-diol-1-carboxylate:NAD+oxidoreductase (decarboxylating) | 5-Fluorocyclohexadiene-cis,cis-1,2-diol-1-carboxylate + NAD+ ⇌ 4-Fluorocatechol + CO2 + NADH | cytosol | - | WP_000347651.1 | -